One subsystem of AGORA2 Escherichia coli MP021017 1, a genome-scale metabolic model of Escherichia coli MP021017 1, version 2.01: 30 reactions and 50 genes.

1. 2-dehydro-3-deoxy-D-pentonate aldolase
   2-Dehydro-3-deoxy-L-pentonate <-> glycolaldehyde + Pyruvate  (cytosol)
   Genes: WP_001198722.1

2. 2-Dehydro-3-deoxy-D-fuconate glycolaldehyde
   2-Dehydro-3-deoxy-D-fuconate <-> (R)-lactaldehyde + Pyruvate  (cytosol)
   Genes: WP_001198722.1

3. lacaldehyde reductase (R-propane-1,2-diol forming), EC 1.1.1.77
   proton + (R)-lactaldehyde + Nicotinamide adenine dinucleotide - reduced <-> (R)-propane-1,2-diol + Nicotinamide adenine dinucleotide  (cytosol)
   Genes: WP_000013588.1 or ECMP0210171_RS17155

4. arabinose-5-phosphate isomerase, EC 5.3.1.13
   D-ribulose 5-phosphate(2-) <-> D-Arabinose 5-phosphate  (cytosol)
   Genes: ECMP0210171_RS19310 or ECMP0210171_RS17390

5. D-arabitol dehydrogenase, EC 1.1.1.11
   D-Arabitol + Nicotinamide adenine dinucleotide <-> proton + Nicotinamide adenine dinucleotide - reduced + D-xylulose  (cytosol)
   Genes: (WP_001005232.1 or ECMP0210171_RS12900) or (ECMP0210171_RS12900 or WP_001005232.1)

6. xylose isomerase, EC 5.3.1.5
   aldehydo-D-xylose <-> D-xylulose  (cytosol)
   Genes: (ECMP0210171_RS21225 or WP_001149592.1) or (WP_000789986.1 or ECMP0210171_RS24005)

7. altronate hydrolase, EC 4.2.1.7
   D-Altronate -> 2-Dehydro-3-deoxy-D-gluconate + Water  (cytosol)
   Genes: ECMP0210171_RS18760 or WP_001412128.1 or WP_001199352.1

8. 2-dehydro-3-deoxygluconokinase, EC 2.7.1.178, 2.7.1.45
   2-Dehydro-3-deoxy-D-gluconate + ATP -> 2-Dehydro-3-deoxy-D-gluconate 6-phosphate + ADP + proton  (cytosol)
   Genes: ECMP0210171_RS20995

9. 2-deoxy-D-gluconate 3-dehydrogenase
   2-Dehydro-3-deoxy-D-gluconate + Nicotinamide adenine dinucleotide <-> 2,5-Diketo-3-deoxy-D-gluconate + proton + Nicotinamide adenine dinucleotide - reduced  (cytosol)
   Genes: ECMP0210171_RS17385 or WP_000603504.1

10. L-arabinose isomerase, EC 5.3.1.4
   L-arabinose <-> L-Ribulose  (cytosol)
   Genes: (ECMP0210171_RS01345 or WP_001408194.1) or (ECMP0210171_RS12705 or ECMP0210171_RS09950 or WP_001409884.1)

11. ATP:D-glucuronate 1-phosphotransferase
   ATP + D-glucuronate <-> 1-Phospho-alpha-D-glucuronate + ADP  (cytosol)
   Genes: ECMP0210171_RS12920

12. 2-deoxy-D-gluconate 3-dehydrogenase
   2-Deoxy-D-gluconate + Nicotinamide adenine dinucleotide <-> 3-Dehydro-2-deoxy-D-gluconate + proton + Nicotinamide adenine dinucleotide - reduced  (cytosol)
   Genes: ECMP0210171_RS17385

13. D ribose aldose ketose isomerase
   D-ribose <-> D-ribulose  (cytosol)
   Genes: ECMP0210171_RS07470

14. ribitol dehydrogenase, EC 1.1.1.56
   Nicotinamide adenine dinucleotide + D-ribitol <-> proton + Nicotinamide adenine dinucleotide - reduced + D-ribulose  (cytosol)
   Genes: ECMP0210171_RS12915 or ECMP0210171_RS12915

15. L-Galactono-1,4-lactone:oxygen 3-oxidoreductase
   L-Galactono-1,4-lactone + O2 <-> L-ascorbate + Hydrogen peroxide + proton  (cytosol)
   Genes: WP_000853968.1

16. ATP:D-galacturonate 1-phosphotransferase
   ATP + D-Galacturonate <-> ADP + D-Galacturonate 1-phosphate  (cytosol)
   Genes: WP_001295424.1

17. glucuronate isomerase (D-glucuronate), EC 5.3.1.12
   D-glucuronate <-> D-Fructuronate  (cytosol)
   Genes: ECMP0210171_RS18765 or WP_000187442.1

18. Mannonate oxidoreductase, EC 1.1.1.57
   D-Mannonate + Nicotinamide adenine dinucleotide <-> D-Fructuronate + proton + Nicotinamide adenine dinucleotide - reduced  (cytosol)
   Genes: (ECMP0210171_RS09190 or WP_000527780.1 or WP_001091933.1 or ECMP0210171_RS00575) or WP_001412302.1

19. glucuronate isomerase (D-galacturonate), EC 5.3.1.12
   D-Galacturonate <-> D-Tagaturonate  (cytosol)
   Genes: WP_000187442.1 or ECMP0210171_RS18765

20. tagaturonate reductase, EC 1.1.1.58
   D-Altronate + Nicotinamide adenine dinucleotide <-> proton + Nicotinamide adenine dinucleotide - reduced + D-Tagaturonate  (cytosol)
   Genes: ECMP0210171_RS09070 or WP_000854624.1

21. 3-keto-L-gulonate 6-phosphate decarboxylase, EC 4.1.1.85
   3-keto-L-gulonate-6-phosphate + proton -> Carbon dioxide + L-Xylulose 5-phosphate  (cytosol)
   Genes: ECMP0210171_RS24910

22. L-ribulose-5-phosphate 3-epimerase, EC 5.1.3.22, 5.-.-.-
   L-Ribulose 5-phosphate <-> L-Xylulose 5-phosphate  (cytosol)
   Genes: 1116057.3.4026_38.peg

23. D-mannonate hydrolyase, EC 4.2.1.8
   D-Mannonate -> 2-Dehydro-3-deoxy-D-gluconate + Water  (cytosol)
   Genes: ECMP0210171_RS00570 or WP_000438566.1

24. ATP:D-ribulose-5-phosphate 1-phosphotransferase, EC 2.7.1.19
   ATP + D-ribulose 5-phosphate(2-) <-> ADP + proton + D-Ribulose 1,5-bisphosphate  (cytosol)
   Genes: WP_001274680.1 or ECMP0210171_RS00965

25. L-ribulose-phosphate 4-epimerase, EC 5.1.3.4
   L-Ribulose 5-phosphate <-> D-xylulose 5-phosphate(2-)  (cytosol)
   Genes: ECMP0210171_RS01340 or WP_001411594.1 or WP_001408193.1

26. Rhamnulokinase, EC 2.7.1.5
   ATP + L-xylulose <-> ADP + proton + L-Xylulose 1-phosphate  (cytosol)
   Genes: ECMP0210171_RS23315 or WP_000144074.1

27. UDP-glucose 4,6-hydro-lyase (UDP-4-dehydro-6-deoxy-D-glucose-forming)
   UDPglucose <-> Water + UDP-4-dehydro-6-deoxy-D-glucose  (cytosol)
   Genes: WP_000438566.1 or ECMP0210171_RS00570

28. UDPglucoseNAD+ oxidoreductase, EC 1.1.1.22
   Water + 2 Nicotinamide adenine dinucleotide + UDPglucose <-> 3 proton + 2 Nicotinamide adenine dinucleotide - reduced + UDP-D-glucuronate  (cytosol)
   Genes: WP_001685122.1 or ECMP0210171_RS12595

29. 3-Dehydro-L-gulonate:NAD+ 2-oxidoreductase, EC 1.1.1.130
   3-dehydro-L-gulonate + Nicotinamide adenine dinucleotide phosphate <-> (4R,5S)-4,5,6-trihydroxy-2,3-dioxohexanoate + proton + Nicotinamide adenine dinucleotide phosphate - reduced  (cytosol)
   Genes: ECMP0210171_RS21280 or ECMP0210171_RS21280

30. 2,3 dioxo-L-gulonate reductase, EC 1.1.1.-
   (4R,5S)-4,5,6-trihydroxy-2,3-dioxohexanoate + proton + Nicotinamide adenine dinucleotide - reduced -> 3-dehydro-L-gulonate + Nicotinamide adenine dinucleotide  (cytosol)
   Genes: ECMP0210171_RS21280 or ECMP0210171_RS21280

Subsystem: Pentose and glucuronate interconversions